# Fatty acid metabolism - Acidobacterium capsulatum
KEGG pathway aca01212
Organism: Acidobacterium capsulatum (Prokaryotes > Bacteria > Acidobacteriota > Acidobacterium)
Derived from the reference map by orthology, which does not show that the pathway is active here.
Class: Pathway map

Fatty acid biosynthesis, elongation (module M00083, complete in this genome)
1. Acetyl-[acyl-carrier protein] + Malonyl-[acyl-carrier protein] => Acetoacetyl-[acp]. Acetyl-[acyl-carrier protein] + Malonyl-[acyl-carrier protein] <=> Acetoacetyl-[acp] + CO2 + Acyl-carrier protein (R04355, EC 2.3.1.179). Catalysed by 3-oxoacyl-[acyl-carrier-protein] synthase II: fabF (ACP_1776).
2. Acetoacetyl-[acp] => (3R)-3-Hydroxybutanoyl-[acyl-carrier protein]. (3R)-3-Hydroxybutanoyl-[acyl-carrier protein] + NADP+ <=> Acetoacetyl-[acp] + NADPH + H+ (R04533, EC 1.1.1.100). Catalysed by 3-oxoacyl-[acyl-carrier protein] reductase: ACP_1727, ACP_1792, ACP_2458, fabG (ACP_3303), ACP_3397.
3. (3R)-3-Hydroxybutanoyl-[acyl-carrier protein] => But-2-enoyl-[acyl-carrier protein]. (3R)-3-Hydroxybutanoyl-[acyl-carrier protein] <=> But-2-enoyl-[acyl-carrier protein] + H2O (R04428, EC 4.2.1.59). Catalysed by 3-hydroxyacyl-[acyl-carrier-protein] dehydratase: fabZ (ACP_2637).
4. But-2-enoyl-[acyl-carrier protein] => Butyryl-[acp]. Butyryl-[acp] + NAD+ <=> But-2-enoyl-[acyl-carrier protein] + NADH + H+ (R04429, EC 1.3.1.9). Catalysed by enoyl-[acyl-carrier protein] reductase I: fabI (ACP_1013). Alternatively: Butyryl-[acp] + NADP+ <=> But-2-enoyl-[acyl-carrier protein] + NADPH + H+ (R04430, EC 1.3.1.10). Catalysed by enoyl-[acyl-carrier protein] reductase I: fabI.
5. Butyryl-[acp] + Malonyl-[acyl-carrier protein] => 3-Oxohexanoyl-[acp]. Butyryl-[acp] + Malonyl-[acyl-carrier protein] <=> 3-Oxohexanoyl-[acp] + CO2 + Acyl-carrier protein (R04952, EC 2.3.1.179). Catalysed by 3-oxoacyl-[acyl-carrier-protein] synthase II: fabF.
6. 3-Oxohexanoyl-[acp] => (3R)-3-Hydroxyhexanoyl-[acyl-carrier protein]. (3R)-3-Hydroxyhexanoyl-[acyl-carrier protein] + NADP+ <=> 3-Oxohexanoyl-[acp] + NADPH + H+ (R04953, EC 1.1.1.100). Catalysed by 3-oxoacyl-[acyl-carrier protein] reductase: ACP_1727, ACP_1792, ACP_2458, fabG, ACP_3397.
7. (3R)-3-Hydroxyhexanoyl-[acyl-carrier protein] => trans-Hex-2-enoyl-[acp]. (3R)-3-Hydroxyhexanoyl-[acyl-carrier protein] <=> trans-Hex-2-enoyl-[acp] + H2O (R04954, EC 4.2.1.59). Catalysed by 3-hydroxyacyl-[acyl-carrier-protein] dehydratase: fabZ.
8. trans-Hex-2-enoyl-[acp] => Hexanoyl-[acp]. Hexanoyl-[acp] + NAD+ <=> trans-Hex-2-enoyl-[acp] + NADH + H+ (R04955, EC 1.3.1.9). Catalysed by enoyl-[acyl-carrier protein] reductase I: fabI. Alternatively: Hexanoyl-[acp] + NADP+ <=> trans-Hex-2-enoyl-[acp] + NADPH + H+ (R04956, EC 1.3.1.10). Catalysed by enoyl-[acyl-carrier protein] reductase I: fabI.
9. Hexanoyl-[acp] + Malonyl-[acyl-carrier protein] => 3-Oxooctanoyl-[acp]. Hexanoyl-[acp] + Malonyl-[acyl-carrier protein] <=> 3-Oxooctanoyl-[acp] + CO2 + Acyl-carrier protein (R04957, EC 2.3.1.179). Catalysed by 3-oxoacyl-[acyl-carrier-protein] synthase II: fabF.
10. 3-Oxooctanoyl-[acp] => (3R)-3-Hydroxyoctanoyl-[acyl-carrier protein]. (3R)-3-Hydroxyoctanoyl-[acyl-carrier protein] + NADP+ <=> 3-Oxooctanoyl-[acp] + NADPH + H+ (R04536, EC 1.1.1.100). Catalysed by 3-oxoacyl-[acyl-carrier protein] reductase: ACP_1727, ACP_1792, ACP_2458, fabG, ACP_3397.
11. (3R)-3-Hydroxyoctanoyl-[acyl-carrier protein] => trans-Oct-2-enoyl-[acp]. (3R)-3-Hydroxyoctanoyl-[acyl-carrier protein] <=> trans-Oct-2-enoyl-[acp] + H2O (R04537, EC 4.2.1.59). Catalysed by 3-hydroxyacyl-[acyl-carrier-protein] dehydratase: fabZ.
12. trans-Oct-2-enoyl-[acp] => Octanoyl-[acp]. Octanoyl-[acp] + NAD+ <=> trans-Oct-2-enoyl-[acp] + NADH + H+ (R04958, EC 1.3.1.9). Catalysed by enoyl-[acyl-carrier protein] reductase I: fabI. Alternatively: Octanoyl-[acp] + NADP+ <=> trans-Oct-2-enoyl-[acp] + NADPH + H+ (R04959, EC 1.3.1.10). Catalysed by enoyl-[acyl-carrier protein] reductase I: fabI.
13. Octanoyl-[acp] + Malonyl-[acyl-carrier protein] => 3-Oxodecanoyl-[acp]. Octanoyl-[acp] + Malonyl-[acyl-carrier protein] <=> 3-Oxodecanoyl-[acp] + CO2 + Acyl-carrier protein (R04960, EC 2.3.1.179). Catalysed by 3-oxoacyl-[acyl-carrier-protein] synthase II: fabF.
14. 3-Oxodecanoyl-[acp] => (3R)-3-Hydroxydecanoyl-[acyl-carrier protein]. (3R)-3-Hydroxydecanoyl-[acyl-carrier protein] + NADP+ <=> 3-Oxodecanoyl-[acp] + NADPH (R04534, EC 1.1.1.100). Catalysed by 3-oxoacyl-[acyl-carrier protein] reductase: ACP_1727, ACP_1792, ACP_2458, fabG, ACP_3397.
15. (3R)-3-Hydroxydecanoyl-[acyl-carrier protein] => trans-Dec-2-enoyl-[acp]. (3R)-3-Hydroxydecanoyl-[acyl-carrier protein] <=> trans-Dec-2-enoyl-[acp] + H2O (R04535, EC 4.2.1.59). Catalysed by 3-hydroxyacyl-[acyl-carrier-protein] dehydratase: fabZ.
16. trans-Dec-2-enoyl-[acp] => Decanoyl-[acp]. Decanoyl-[acp] + NAD+ <=> trans-Dec-2-enoyl-[acp] + NADH + H+ (R04961, EC 1.3.1.9). Catalysed by enoyl-[acyl-carrier protein] reductase I: fabI. Alternatively: Decanoyl-[acp] + NADP+ <=> trans-Dec-2-enoyl-[acp] + NADPH + H+ (R04962, EC 1.3.1.10). Catalysed by enoyl-[acyl-carrier protein] reductase I: fabI.
17. Decanoyl-[acp] + Malonyl-[acyl-carrier protein] => 3-Oxododecanoyl-[acp]. Decanoyl-[acp] + Malonyl-[acyl-carrier protein] <=> 3-Oxododecanoyl-[acp] + CO2 + Acyl-carrier protein (R04963, EC 2.3.1.179). Catalysed by 3-oxoacyl-[acyl-carrier-protein] synthase II: fabF.
18. 3-Oxododecanoyl-[acp] => (3R)-3-Hydroxydodecanoyl-[acyl-carrier protein]. (3R)-3-Hydroxydodecanoyl-[acyl-carrier protein] + NADP+ <=> 3-Oxododecanoyl-[acp] + NADPH + H+ (R04964, EC 1.1.1.100). Catalysed by 3-oxoacyl-[acyl-carrier protein] reductase: ACP_1727, ACP_1792, ACP_2458, fabG, ACP_3397.
19. (3R)-3-Hydroxydodecanoyl-[acyl-carrier protein] => trans-Dodec-2-enoyl-[acp]. (3R)-3-Hydroxydodecanoyl-[acyl-carrier protein] <=> trans-Dodec-2-enoyl-[acp] + H2O (R04965, EC 4.2.1.59). Catalysed by 3-hydroxyacyl-[acyl-carrier-protein] dehydratase: fabZ.
20. trans-Dodec-2-enoyl-[acp] => Dodecanoyl-[acyl-carrier protein]. Dodecanoyl-[acyl-carrier protein] + NAD+ <=> trans-Dodec-2-enoyl-[acp] + NADH + H+ (R04724, EC 1.3.1.9). Catalysed by enoyl-[acyl-carrier protein] reductase I: fabI. Alternatively: Dodecanoyl-[acyl-carrier protein] + NADP+ <=> trans-Dodec-2-enoyl-[acp] + NADPH + H+ (R04725, EC 1.3.1.10). Catalysed by enoyl-[acyl-carrier protein] reductase I: fabI.
21. Dodecanoyl-[acyl-carrier protein] + Malonyl-[acyl-carrier protein] => 3-Oxotetradecanoyl-[acp]. Dodecanoyl-[acyl-carrier protein] + Malonyl-[acyl-carrier protein] <=> 3-Oxotetradecanoyl-[acp] + CO2 + Acyl-carrier protein (R04726, EC 2.3.1.179). Catalysed by 3-oxoacyl-[acyl-carrier-protein] synthase II: fabF.
22. 3-Oxotetradecanoyl-[acp] => (3R)-3-Hydroxytetradecanoyl-[acyl-carrier protein]. (3R)-3-Hydroxytetradecanoyl-[acyl-carrier protein] + NADP+ <=> 3-Oxotetradecanoyl-[acp] + NADPH + H+ (R04566, EC 1.1.1.100). Catalysed by 3-oxoacyl-[acyl-carrier protein] reductase: ACP_1727, ACP_1792, ACP_2458, fabG, ACP_3397.
23. (3R)-3-Hydroxytetradecanoyl-[acyl-carrier protein] => trans-Tetradec-2-enoyl-[acp]. (3R)-3-Hydroxytetradecanoyl-[acyl-carrier protein] <=> trans-Tetradec-2-enoyl-[acp] + H2O (R04568, EC 4.2.1.59). Catalysed by 3-hydroxyacyl-[acyl-carrier-protein] dehydratase: fabZ.
24. trans-Tetradec-2-enoyl-[acp] => Tetradecanoyl-[acp]. Tetradecanoyl-[acp] + NAD+ <=> trans-Tetradec-2-enoyl-[acp] + NADH + H+ (R04966, EC 1.3.1.9). Catalysed by enoyl-[acyl-carrier protein] reductase I: fabI. Alternatively: Tetradecanoyl-[acp] + NADP+ <=> trans-Tetradec-2-enoyl-[acp] + NADPH + H+ (R04967, EC 1.3.1.10). Catalysed by enoyl-[acyl-carrier protein] reductase I: fabI.
25. Tetradecanoyl-[acp] + Malonyl-[acyl-carrier protein] => 3-Oxohexadecanoyl-[acp]. Tetradecanoyl-[acp] + Malonyl-[acyl-carrier protein] <=> 3-Oxohexadecanoyl-[acp] + CO2 + Acyl-carrier protein (R04968, EC 2.3.1.179). Catalysed by 3-oxoacyl-[acyl-carrier-protein] synthase II: fabF.
26. 3-Oxohexadecanoyl-[acp] => (3R)-3-Hydroxypalmitoyl-[acyl-carrier protein]. (3R)-3-Hydroxypalmitoyl-[acyl-carrier protein] + NADP+ <=> 3-Oxohexadecanoyl-[acp] + NADPH + H+ (R04543, EC 1.1.1.100). Catalysed by 3-oxoacyl-[acyl-carrier protein] reductase: ACP_1727, ACP_1792, ACP_2458, fabG, ACP_3397.
27. (3R)-3-Hydroxypalmitoyl-[acyl-carrier protein] => trans-Hexadec-2-enoyl-[acp]. (3R)-3-Hydroxypalmitoyl-[acyl-carrier protein] <=> trans-Hexadec-2-enoyl-[acp] + H2O (R04544, EC 4.2.1.59). Catalysed by 3-hydroxyacyl-[acyl-carrier-protein] dehydratase: fabZ.
28. trans-Hexadec-2-enoyl-[acp] => Hexadecanoyl-[acp]. Hexadecanoyl-[acp] + NAD+ <=> trans-Hexadec-2-enoyl-[acp] + NADH + H+ (R04969, EC 1.3.1.9). Catalysed by enoyl-[acyl-carrier protein] reductase I: fabI. Alternatively: Hexadecanoyl-[acp] + NADP+ <=> trans-Hexadec-2-enoyl-[acp] + NADPH + H+ (R04970, EC 1.3.1.10). Catalysed by enoyl-[acyl-carrier protein] reductase I: fabI.

Fatty acid biosynthesis, initiation (module M00082, complete in this genome)
1. Acetyl-CoA => Malonyl-CoA. ATP + Acetyl-CoA + HCO3- <=> ADP + Orthophosphate + Malonyl-CoA (R00742, EC 6.4.1.2). Catalysed by acetyl-CoA carboxylase, biotin carboxylase subunit: accC (ACP_0131), ACP_2134; acetyl-CoA carboxylase carboxyl transferase subunit alpha: accA (ACP_2464); acetyl-CoA carboxylase carboxyl transferase subunit beta: accD (ACP_2265); acetyl-CoA carboxylase biotin carboxyl carrier protein: accB (ACP_0129).
2. Malonyl-CoA => Malonyl-[acyl-carrier protein]. Malonyl-CoA + Acyl-carrier protein <=> CoA + Malonyl-[acyl-carrier protein] (R01626, EC 2.3.1.39). Catalysed by [acyl-carrier-protein] S-malonyltransferase: fabD (ACP_1923).
3. From the substrate of step 1: Acetyl-CoA => Acetyl-[acyl-carrier protein]. Reaction R01624. No gene is listed for this step.
4. Acetyl-[acyl-carrier protein] + Malonyl-[acyl-carrier protein] => Acetoacetyl-[acp]. Reaction R04355 (fabF), as in step 1 of module M00083.
Alternative to steps 3-4: Acetyl-CoA + Malonyl-[acyl-carrier protein] => Acetoacetyl-[acp]. Acetyl-CoA + Malonyl-[acyl-carrier protein] <=> Acetoacetyl-[acp] + CoA + CO2 (R10707, EC 2.3.1.180). Catalysed by 3-oxoacyl-[acyl-carrier-protein] synthase III: fabH (ACP_3048).

Further reactions
(S)-3-Hydroxyhexadecanoyl-CoA <=> 3-Oxopalmitoyl-CoA. (S)-3-Hydroxyhexadecanoyl-CoA + NAD+ <=> 3-Oxopalmitoyl-CoA + NADH + H+ (R04737, EC 1.1.1.35). Catalysed by 3-hydroxyacyl-CoA dehydrogenase: fadB (ACP_1047).
3-Oxopalmitoyl-CoA <=> Tetradecanoyl-CoA + Acetyl-CoA. Tetradecanoyl-CoA + Acetyl-CoA <=> CoA + 3-Oxopalmitoyl-CoA (R03991, EC 2.3.1.16). Catalysed by acetyl-CoA acyltransferase: ACP_2819.
(S)-3-Hydroxytetradecanoyl-CoA <=> 3-Oxotetradecanoyl-CoA. (S)-3-Hydroxytetradecanoyl-CoA + NAD+ <=> 3-Oxotetradecanoyl-CoA + NADH (R04739, EC 1.1.1.35). Catalysed by 3-hydroxyacyl-CoA dehydrogenase: fadB.
3-Oxotetradecanoyl-CoA <=> Lauroyl-CoA + Acetyl-CoA. Lauroyl-CoA + Acetyl-CoA <=> CoA + 3-Oxotetradecanoyl-CoA (R03858, EC 2.3.1.16). Catalysed by acetyl-CoA acyltransferase: ACP_2819.
(S)-3-Hydroxydodecanoyl-CoA <=> 3-Oxododecanoyl-CoA. (S)-3-Hydroxydodecanoyl-CoA + NAD+ <=> 3-Oxododecanoyl-CoA + NADH + H+ (R04741, EC 1.1.1.35). Catalysed by 3-hydroxyacyl-CoA dehydrogenase: fadB.
3-Oxododecanoyl-CoA <=> Decanoyl-CoA + Acetyl-CoA. Decanoyl-CoA + Acetyl-CoA <=> CoA + 3-Oxododecanoyl-CoA (R04742, EC 2.3.1.16). Catalysed by acetyl-CoA acyltransferase: ACP_2819.
(S)-Hydroxydecanoyl-CoA <=> 3-Oxodecanoyl-CoA. (S)-Hydroxydecanoyl-CoA + NAD+ <=> 3-Oxodecanoyl-CoA + NADH + H+ (R04743, EC 1.1.1.35). Catalysed by 3-hydroxyacyl-CoA dehydrogenase: fadB.
3-Oxodecanoyl-CoA <=> Octanoyl-CoA + Acetyl-CoA. Octanoyl-CoA + Acetyl-CoA <=> CoA + 3-Oxodecanoyl-CoA (R03778, EC 2.3.1.16). Catalysed by acetyl-CoA acyltransferase: ACP_2819.
(S)-3-Hydroxyoctanoyl-CoA <=> 3-Oxooctanoyl-CoA. (S)-3-Hydroxyoctanoyl-CoA + NAD+ <=> 3-Oxooctanoyl-CoA + NADH + H+ (R04745, EC 1.1.1.35). Catalysed by 3-hydroxyacyl-CoA dehydrogenase: fadB.
3-Oxooctanoyl-CoA <=> Hexanoyl-CoA + Acetyl-CoA. Hexanoyl-CoA + Acetyl-CoA <=> CoA + 3-Oxooctanoyl-CoA (R04747, EC 2.3.1.16). Catalysed by acetyl-CoA acyltransferase: ACP_2819.
Hexanoyl-CoA => trans-Hex-2-enoyl-CoA. Hexanoyl-CoA + FAD <=> trans-Hex-2-enoyl-CoA + FADH2 (R04751, EC 1.3.8.1). Catalysed by butyryl-CoA dehydrogenase: ACP_2397.
(S)-Hydroxyhexanoyl-CoA <=> 3-Oxohexanoyl-CoA. (S)-Hydroxyhexanoyl-CoA + NAD+ <=> 3-Oxohexanoyl-CoA + NADH + H+ (R04748, EC 1.1.1.35). Catalysed by 3-hydroxyacyl-CoA dehydrogenase: fadB.
3-Oxohexanoyl-CoA <=> Butanoyl-CoA + Acetyl-CoA. Acetyl-CoA + Butanoyl-CoA <=> CoA + 3-Oxohexanoyl-CoA (R01177, EC 2.3.1.16, 2.3.1.9). Catalysed by acetyl-CoA C-acetyltransferase: ACP_2309; acetyl-CoA acyltransferase: ACP_2819.
Butanoyl-CoA <=> Crotonoyl-CoA. Butanoyl-CoA + FAD <=> FADH2 + Crotonoyl-CoA (R01175, EC 1.3.8.1). Catalysed by butyryl-CoA dehydrogenase: ACP_2397.
(S)-3-Hydroxybutanoyl-CoA <=> Acetoacetyl-CoA. (S)-3-Hydroxybutanoyl-CoA + NAD+ <=> Acetoacetyl-CoA + NADH + H+ (R01975, EC 1.1.1.35). Catalysed by 3-hydroxyacyl-CoA dehydrogenase: fadB.
Acetoacetyl-CoA <=> Acetyl-CoA. 2 Acetyl-CoA <=> CoA + Acetoacetyl-CoA (R00238, EC 2.3.1.16, 2.3.1.9). Catalysed by acetyl-CoA C-acetyltransferase: ACP_2309; acetyl-CoA acyltransferase: ACP_2819.
Hexadecanoic acid => Palmitoyl-CoA. ATP + Hexadecanoic acid + CoA <=> AMP + Palmitoyl-CoA + Diphosphate (R01280, EC 6.2.1.3). Catalysed by long-chain-fatty-acid---CoA ligase: ACP_0820, ACP_2704.
Hexadecanoyl-[acp] => 3-Oxostearoyl-[acp]. Hexadecanoyl-[acp] + Malonyl-[acyl-carrier protein] <=> 3-Oxostearoyl-[acp] + Acyl-carrier protein + CO2 (R07762, EC 2.3.1.179). Catalysed by 3-oxoacyl-[acyl-carrier-protein] synthase II: fabF.
3-Oxostearoyl-[acp] => (3R)-3-Hydroxyoctadecanoyl-[acyl-carrier protein]. 3-Oxostearoyl-[acp] + NADPH + H+ <=> (3R)-3-Hydroxyoctadecanoyl-[acyl-carrier protein] + NADP+ (R07763, EC 1.1.1.100). Catalysed by 3-oxoacyl-[acyl-carrier protein] reductase: ACP_1727, ACP_1792, ACP_2458, fabG, ACP_3397.
(3R)-3-Hydroxyoctadecanoyl-[acyl-carrier protein] => (2E)-Octadecenoyl-[acp]. (3R)-3-Hydroxyoctadecanoyl-[acyl-carrier protein] <=> (2E)-Octadecenoyl-[acp] + H2O (R07764, EC 2.3.1.-, 4.2.1.-). Catalysed by 3-hydroxyacyl-[acyl-carrier-protein] dehydratase: fabZ.
(2E)-Octadecenoyl-[acp] => Octadecanoyl-[acyl-carrier protein]. (2E)-Octadecenoyl-[acp] + NADH + H+ <=> Octadecanoyl-[acyl-carrier protein] + NAD+ (R07765, EC 1.3.1.9). Catalysed by enoyl-[acyl-carrier protein] reductase I: fabI.

Modules complete in this genome
beta-Oxidation, acyl-CoA synthesis (M00086)
Fatty acid biosynthesis, initiation (M00082)
Fatty acid biosynthesis, elongation (M00083)

Related pathways
Citrate cycle (TCA cycle)
